Phenylpropanoid biosynthesis in an organism or community that the file does not name
Subsystem of S6_minglc_871_04-11-2021 (andreas-wagner-uzh/community-assembly-2022), a genome-scale metabolic model of an organism or community that the file does not name. It holds 6 reactions.
The model file names no subsystems; reactions are grouped by the subsystem or pathway that their identifiers have in BiGG, VMH, KEGG or MetaCyc, so a group may be only a fragment of its pathway.

reaction | equation | compartment | EC | gene rule | PMID
R05700: Coniferyl aldehyde:NAD oxidoreductase | H2O + NAD + Ferulaldehyde → NADH + H+ + Ferulate | cytosol | - | - | -
R05701: Coniferyl aldehyde:NADP oxidoreductase | H2O + NADP + Ferulaldehyde → NADPH + H+ + Ferulate | cytosol | - | - | -
R08815: trans-cinnamate,NADPH:oxygen oxidoreductase (4-hydroxylating) | NADPH + O2 + H+ + Cinnamoyl-CoA → H2O + NADP + 4-Coumaroyl-CoA | cytosol | - | - | -
R02416: 4-Coumaroyl-CoA:shikimate O-(hydroxycinnamoyl)transferase | 4-Coumaroyl-CoA + skm → CoA + 4-Coumaroylshikimate | cytosol | - | - | -
R07432: p-coumaroyl-CoA:quinate hydroxycinnamoyltransferase | 4-Coumaroyl-CoA + quin → CoA + p-Coumaroyl quinic acid | cytosol | - | - | -
R04342: trans-5-O-(4-coumaroyl)-D-quinate,NADPH:oxygen oxidoreductase | NADPH + O2 + H+ + p-Coumaroyl quinic acid → H2O + NADP + Chlorogenate | cytosol | - | - | -